Pathway: Biosynthesis of nucleotide sugars - Bradyrhizobium diazoefficiens USDA 110
KEGG pathway bja01250
Organism: Bradyrhizobium diazoefficiens USDA 110 (Prokaryotes > Bacteria > Alphaproteobacteria > Bradyrhizobium)
Derived from the reference map by orthology, which does not show that the pathway is active here.
Class: Pathway map

UDP-MurNAc biosynthesis, Fru-6P => UDP-MurNAc (module M00995, complete in this genome)
(1) D-Fructose 6-phosphate => D-Glucosamine 6-phosphate. L-Glutamine + D-Fructose 6-phosphate <=> L-Glutamate + D-Glucosamine 6-phosphate (R00768, EC 2.6.1.16). Catalysed by glutamine---fructose-6-phosphate transaminase (isomerizing): glmS (bll4607), nodM (blr1632).
(2) D-Glucosamine 6-phosphate => alpha-D-Glucosamine 1-phosphate. alpha-D-Glucosamine 1-phosphate <=> D-Glucosamine 6-phosphate (R02060, EC 5.4.2.10). Catalysed by phosphoglucosamine mutase: bll7408.
(3) alpha-D-Glucosamine 1-phosphate => N-Acetyl-alpha-D-glucosamine 1-phosphate. Acetyl-CoA + alpha-D-Glucosamine 1-phosphate <=> CoA + N-Acetyl-alpha-D-glucosamine 1-phosphate (R05332, EC 2.3.1.157). Catalysed by bifunctional UDP-N-acetylglucosamine pyrophosphorylase / glucosamine-1-phosphate N-acetyltransferase: glmU (bll4608).
(4) N-Acetyl-alpha-D-glucosamine 1-phosphate => UDP-N-acetyl-alpha-D-glucosamine. UTP + N-Acetyl-alpha-D-glucosamine 1-phosphate <=> Diphosphate + UDP-N-acetyl-alpha-D-glucosamine (R00416, EC 2.7.7.23). Catalysed by bifunctional UDP-N-acetylglucosamine pyrophosphorylase / glucosamine-1-phosphate N-acetyltransferase: glmU.
(5) UDP-N-acetyl-alpha-D-glucosamine => UDP-N-acetyl-3-(1-carboxyvinyl)-D-glucosamine. Phosphoenolpyruvate + UDP-N-acetyl-alpha-D-glucosamine <=> UDP-N-acetyl-3-(1-carboxyvinyl)-D-glucosamine + Orthophosphate (R00660, EC 2.5.1.7). Catalysed by UDP-N-acetylglucosamine 1-carboxyvinyltransferase: murA (bll0822).
(6) UDP-N-acetyl-3-(1-carboxyvinyl)-D-glucosamine => UDP-N-acetylmuramate. UDP-N-acetylmuramate + NAD+ <=> UDP-N-acetyl-3-(1-carboxyvinyl)-D-glucosamine + NADH + H+ (R03191, EC 1.3.1.98). Catalysed by UDP-N-acetylmuramate dehydrogenase: murB (bll6600). Alternatively: UDP-N-acetylmuramate + NADP+ <=> UDP-N-acetyl-3-(1-carboxyvinyl)-D-glucosamine + NADPH + H+ (R03192, EC 1.3.1.98). Catalysed by UDP-N-acetylmuramate dehydrogenase: murB.

UDP-Glc biosynthesis, Glc => UDP-Glc (module M00549, complete in this genome)
(1) alpha-D-Glucose => alpha-D-Glucose 6-phosphate. ATP + alpha-D-Glucose <=> ADP + alpha-D-Glucose 6-phosphate (R01786, EC 2.7.1.2). Catalysed by glucokinase: blr4550, glk (blr4658).
(2) alpha-D-Glucose 6-phosphate => D-Glucose 1-phosphate. D-Glucose 1-phosphate <=> alpha-D-Glucose 6-phosphate (R00959, EC 5.4.2.2). Catalysed by phosphoglucomutase: celB (blr2389); phosphomannomutase / phosphoglucomutase: bll8126, blr8272.
(3) D-Glucose 1-phosphate => UDP-glucose. UTP + D-Glucose 1-phosphate <=> Diphosphate + UDP-glucose (R00289, EC 2.7.7.9). Catalysed by UTP--glucose-1-phosphate uridylyltransferase: exoN (blr1499).

GDP-Man biosynthesis, Fru-6P => GDP-Man (module M01000, complete in this genome)
(1) D-Fructose 6-phosphate <=> D-Mannose 6-phosphate. D-Mannose 6-phosphate <=> D-Fructose 6-phosphate (R00772, EC 5.3.1.8). Catalysed by mannose-6-phosphate isomerase: bll5145; mannose-1-phosphate guanylyltransferase / mannose-6-phosphate isomerase: manC (bll5919).
(2) D-Mannose 6-phosphate <=> D-Mannose 1-phosphate (R01818, EC 5.4.2.8). Catalysed by phosphomannomutase / phosphoglucomutase: bll8126, blr8272.
(3) D-Mannose 1-phosphate => GDP-mannose. GTP + D-Mannose 1-phosphate <=> Diphosphate + GDP-mannose (R00885, EC 2.7.7.13). Catalysed by mannose-1-phosphate guanylyltransferase / mannose-6-phosphate isomerase: manC.

GDP-L-Fuc biosynthesis, GDP-Man => GDP-L-Fuc (module M01016, complete in this genome)
(1) GDP-mannose => GDP-4-dehydro-6-deoxy-D-mannose. GDP-mannose <=> GDP-4-dehydro-6-deoxy-D-mannose + H2O (R00888, EC 4.2.1.47). Catalysed by GDPmannose 4,6-dehydratase: noeL (bll1631), gmd (bll5465).
(2) GDP-4-dehydro-6-deoxy-D-mannose => GDP-L-fucose. GDP-L-fucose + NADP+ <=> GDP-4-dehydro-6-deoxy-D-mannose + NADPH + H+ (R05692, EC 1.1.1.271). Catalysed by GDP-L-fucose synthase: nolK (bll1630), fcl (bll5464).

UDP-GlcA/GalA biosynthesis, UDP-Glc => UDP-GlcA => UDP-GalA (module M00999, complete in this genome)
(1) UDP-glucose => UDP-glucuronate. UDP-glucose + H2O + 2 NAD+ <=> UDP-glucuronate + 2 NADH + 2 H+ (R00286, EC 1.1.1.22). Catalysed by UDPglucose 6-dehydrogenase: ugdH (bll8129), ugdH (blr2383).
(2) UDP-glucuronate <=> UDP-D-galacturonate (R01385, EC 5.1.3.6). Catalysed by UDP-glucuronate 4-epimerase: lspL (bll5920), lspL (blr2382).

ADP-LDmanHep biosynthesis, sedoheptulose-7P => ADP-LDmanHep (module M00064, partly present)
(1) Sedoheptulose 7-phosphate <=> D-glycero-beta-D-manno-Heptose 7-phosphate (R05645, EC 5.3.1.28). Catalysed by D-sedoheptulose 7-phosphate isomerase: bll5420.
(2) D-glycero-beta-D-manno-Heptose 7-phosphate => D-glycero-beta-D-manno-Heptose 1,7-bisphosphate. ATP + D-glycero-beta-D-manno-Heptose 7-phosphate <=> ADP + D-glycero-beta-D-manno-Heptose 1,7-bisphosphate (R05646, EC 2.7.1.167). Catalysed by D-beta-D-heptose 7-phosphate kinase / D-beta-D-heptose 1-phosphate adenosyltransferase: rfaE (bll5927).
(3) D-glycero-beta-D-manno-Heptose 1,7-bisphosphate => D-glycero-beta-D-manno-Heptose 1-phosphate. Reaction R05647. No gene is listed for this step.
(4) D-glycero-beta-D-manno-Heptose 1-phosphate => ADP-D-glycero-beta-D-manno-heptose. ATP + D-glycero-beta-D-manno-Heptose 1-phosphate <=> Diphosphate + ADP-D-glycero-beta-D-manno-heptose (R05644, EC 2.7.7.70). Catalysed by D-beta-D-heptose 7-phosphate kinase / D-beta-D-heptose 1-phosphate adenosyltransferase: rfaE.
(5) ADP-D-glycero-beta-D-manno-heptose <=> ADP-L-glycero-beta-D-manno-heptose (R05176, EC 5.1.3.20). Catalysed by ADP-L-glycero-D-manno-heptose 6-epimerase: rfaD (bll5928).

CMP-KDO biosynthesis, ribulose-5P => CMP-KDO (module M00063, partly present)
(1) D-Ribulose 5-phosphate => D-Arabinose 5-phosphate. D-Arabinose 5-phosphate <=> D-Ribulose 5-phosphate (R01530, EC 5.3.1.13). Catalysed by arabinose-5-phosphate isomerase: blr7746.
(2) D-Arabinose 5-phosphate => 3-Deoxy-D-manno-octulosonate 8-phosphate. 3-Deoxy-D-manno-octulosonate 8-phosphate + Orthophosphate <=> Phosphoenolpyruvate + D-Arabinose 5-phosphate + H2O (R03254, EC 2.5.1.55). Catalysed by 2-dehydro-3-deoxyphosphooctonate aldolase (KDO 8-P synthase): kdsA (bll4800).
(3) 3-Deoxy-D-manno-octulosonate 8-phosphate => 3-Deoxy-D-manno-octulosonate. Reaction R03350. No gene is listed for this step.
(4) 3-Deoxy-D-manno-octulosonate => CMP-3-deoxy-D-manno-octulosonate. CTP + 3-Deoxy-D-manno-octulosonate <=> Diphosphate + CMP-3-deoxy-D-manno-octulosonate (R03351, EC 2.7.7.38). Catalysed by 3-deoxy-manno-octulosonate cytidylyltransferase (CMP-KDO synthetase): kdsB (bll1422).

UDP-MurNAc biosynthesis, anhMurNAc => UDP-MurNAc (module M00996, partly present)
(1) 1,6-Anhydro-N-acetyl-beta-muramate => N-Acetylmuramic acid 6-phosphate. ATP + 1,6-Anhydro-N-acetyl-beta-muramate + H2O <=> ADP + N-Acetylmuramic acid 6-phosphate (R12755, EC 2.7.1.170). Catalysed by anhydro-N-acetylmuramic acid kinase: blr4331.
(2) N-Acetylmuramic acid 6-phosphate => N-Acetylmuramate. Reaction R11785. No gene is listed for this step.
(3) N-Acetylmuramate => N-Acetylmuramic acid alpha-1-phosphate. N-Acetylmuramate + ATP <=> N-Acetylmuramic acid alpha-1-phosphate + ADP (R11024, EC 2.7.1.221). Catalysed by N-acetylmuramate 1-kinase: bll0756.
(4) N-Acetylmuramic acid alpha-1-phosphate => UDP-N-acetylmuramate. N-Acetylmuramic acid alpha-1-phosphate + UTP <=> UDP-N-acetylmuramate + Diphosphate (R11025, EC 2.7.7.99). Catalysed by N-acetyl-alpha-D-muramate 1-phosphate uridylyltransferase: galF (bll0754).

GDP-DDmanHep biosynthesis, sedoheptulose-7P => GDP-DDmanHep (module M01028, partly present)
(1) Sedoheptulose 7-phosphate <=> D-glycero-alpha-D-manno-Heptose 7-phosphate (R09769, EC 5.3.1.28). Catalysed by D-sedoheptulose 7-phosphate isomerase: bll5420.
(2) D-glycero-alpha-D-manno-Heptose 7-phosphate => D-glycero-alpha-D-manno-Heptose 1,7-bisphosphate. D-glycero-alpha-D-manno-Heptose 7-phosphate + ATP <=> D-glycero-alpha-D-manno-Heptose 1,7-bisphosphate + ADP (R09770, EC 2.7.1.168). Catalysed by D-glycero-alpha-D-manno-heptose-7-phosphate kinase: blr5970.
(3) D-glycero-alpha-D-manno-Heptose 1,7-bisphosphate => D-glycero-alpha-D-manno-Heptose 1-phosphate. Reaction R09771. No gene is listed for this step.
(4) D-glycero-alpha-D-manno-Heptose 1-phosphate => GDP-D-glycero-alpha-D-manno-heptose. Reaction R09772. No gene is listed for this step.

CDP-Abe biosynthesis, Glc-1P => CDP-Abe (module M01030, partly present)
(1) D-Glucose 1-phosphate => CDP-glucose. CTP + D-Glucose 1-phosphate <=> Diphosphate + CDP-glucose (R00956, EC 2.7.7.33). Catalysed by glucose-1-phosphate cytidylyltransferase: bll5980.
(2) CDP-glucose => CDP-4-dehydro-6-deoxy-D-glucose. CDP-glucose <=> CDP-4-dehydro-6-deoxy-D-glucose + H2O (R02426, EC 4.2.1.45). Catalysed by CDP-glucose 4,6-dehydratase: bll5979.
(3) CDP-4-dehydro-6-deoxy-D-glucose => CDP-4-dehydro-3,6-dideoxy-D-glucose. Reaction R03391 or R03392. No gene is listed for this step.
(4) CDP-4-dehydro-3,6-dideoxy-D-glucose => CDP-abequose. Reaction R08711. No gene is listed for this step.

Further reactions
* UDP-2-acetamido-2-deoxy-alpha-D-ribo-hex-3-uluronate => UDP-2-acetamido-3-amino-2,3-dideoxy-alpha-D-glucuronate. UDP-2-acetamido-2-deoxy-alpha-D-ribo-hex-3-uluronate + L-Glutamate <=> UDP-2-acetamido-3-amino-2,3-dideoxy-alpha-D-glucuronate + 2-Oxoglutarate (R10141, EC 2.6.1.98). Catalysed by UDP-2-acetamido-2-deoxy-ribo-hexuluronate aminotransferase: bll5917.
* UDP-glucuronate => UDP-D-xylose. UDP-glucuronate <=> UDP-D-xylose + CO2 (R01384, EC 4.1.1.35). Catalysed by UDP-glucuronate decarboxylase: blr6004.
* N,N'-Diacetyllegionaminate => CMP-N,N'-diacetyllegionaminate. CTP + N,N'-Diacetyllegionaminate <=> CMP-N,N'-diacetyllegionaminate + Diphosphate (R10182, EC 2.7.7.82). Catalysed by CMP-N,N'-diacetyllegionaminic acid synthase: ptmB (blr5996).
* UDP-N-acetyl-alpha-D-glucosamine <=> UDP-N-acetyl-D-mannosamine (R00420, EC 5.1.3.14). Catalysed by UDP-N-acetylglucosamine 2-epimerase (non-hydrolysing): blr5991.
* UDP-glucose <=> UDP-alpha-D-galactose (R00291, EC 5.1.3.2). Catalysed by UDP-glucose 4-epimerase: bll0593, galE (bll6007), blr3334, blr5421, galE (blr5931), blr5989, galE (blr6312), exoB (blr7578).
* D-Glucose 1-phosphate => ADP-glucose. ATP + D-Glucose 1-phosphate <=> Diphosphate + ADP-glucose (R00948, EC 2.7.7.27). Catalysed by glucose-1-phosphate adenylyltransferase: glgC (blr6458).
* GDP-mannose => GDP-D-mannuronate. GDP-mannose + H2O + 2 NAD+ <=> GDP-D-mannuronate + 2 NADH + 2 H+ (R00880, EC 1.1.1.132). Catalysed by GDP-mannose 6-dehydrogenase: blr6296.
* alpha-D-Glucose 6-phosphate <=> D-Fructose 6-phosphate (R13199, EC 5.3.1.9). Catalysed by transaldolase / glucose-6-phosphate isomerase: blr6758.
* N-Acetyl-D-glucosamine => N-Acetyl-alpha-D-glucosamine 1-phosphate. N-Acetyl-D-glucosamine + ATP <=> N-Acetyl-alpha-D-glucosamine 1-phosphate + ADP (R08968, EC 2.7.1.162, 2.7.1.-). Catalysed by N-acetylmuramate 1-kinase: bll0756.
* D-Fructose => D-Fructose 6-phosphate. ATP + D-Fructose <=> ADP + D-Fructose 6-phosphate (R00760, EC 2.7.1.4). Catalysed by fructokinase: blr3227.

Modules complete in this genome
* UDP-Glc biosynthesis, Glc => UDP-Glc (M00549)
* UDP-GlcNAc biosynthesis, prokaryotes, Fru-6P => UDP-GlcNAc (M00909)
* UDP-MurNAc biosynthesis, Fru-6P => UDP-MurNAc (M00995)
* GDP-L-Fuc biosynthesis, GDP-Man => GDP-L-Fuc (M01016)
* UDP-GlcA/GalA biosynthesis, UDP-Glc => UDP-GlcA => UDP-GalA (M00999)
* GDP-Man biosynthesis, Fru-6P => GDP-Man (M01000)
